One subsystem of KBase model GCF_000217815.1, a genome-scale metabolic model of Pseudothermotoga thermarum DSM 5069: 12 reactions and 8 genes.
The model file names no subsystems; reactions are grouped by the subsystem or pathway that their identifiers have in BiGG, VMH, KEGG or MetaCyc, so a group may be only a fragment of its pathway.

1. dimethyallyl diphosphate:NADP+ oxidoreductase, EC 1.17.1.2
   NADPH + H+ + 1-Hydroxy-2-methyl-2-butenyl 4-diphosphate => H2O + NADP + DMAPP  (cytosol)
   Genes: THETH_RS01585

2. Dimethylallyl-diphosphate:isopentenyl-diphosphate, EC 2.5.1.1
   Isopentenyldiphosphate + DMAPP => PPi + H+ + Geranyldiphosphate  (cytosol)
   Genes: THETH_RS08775

3. Geranyl-diphosphate:isopentenyl-diphosphate geranyltrans-transferase, EC 2.5.1.10
   Isopentenyldiphosphate + Geranyldiphosphate => PPi + H+ + Farnesyldiphosphate  (cytosol)
   Genes: THETH_RS08775

4. trans,trans-Farnesyl-diphosphate:isopentenyl-diphosphate farnesyltranstransferase, EC 2.5.1.29
   Isopentenyldiphosphate + Farnesyldiphosphate => PPi + H+ + Geranylgeranyl diphosphate  (cytosol)
   Genes: THETH_RS08775 or THETH_RS08775 or THETH_RS04180

5. Undecaprenyl diphosphate synthase, EC 2.5.1.31
   8 Isopentenyldiphosphate + Farnesyldiphosphate <=> 8 PPi + 8 H+ + Bactoprenyl diphosphate  (cytosol)
   Genes: THETH_RS08965

6. 1-Deoxy-D-xylulose-5-phosphate isomeroreductase, EC 1.1.1.267
   NADP + 2-C-methyl-D-erythritol4-phosphate <=> NADPH + H+ + 1-deoxy-D-xylulose5-phosphate  (cytosol)
   Genes: THETH_RS05465

7. 1-hydroxy-2-methyl-2-(E)-butenyl 4-diphosphate reductase (dmpp), EC 1.17.1.2
   NADH + H+ + 1-Hydroxy-2-methyl-2-butenyl 4-diphosphate => H2O + NAD + DMAPP  (cytosol)
   Genes: THETH_RS01585

8. isopentenyl-diphosphate:NAD+ oxidoreductase, EC 1.17.1.2
   NADH + H+ + 1-Hydroxy-2-methyl-2-butenyl 4-diphosphate => H2O + NAD + Isopentenyldiphosphate  (cytosol)
   Genes: THETH_RS01585

9. CTP: 2-C-Methyl-D-erythritol 4-phosphate cytidylyltransferase, EC 2.7.7.60
   CTP + 2-C-methyl-D-erythritol4-phosphate <=> PPi + 4--cytidine5-diphospho-2-C-methyl-D-erythritol  (cytosol)
   Genes: THETH_RS03220

10. ATP:4-(Cytidine 5'-diphospho)-2-C-methyl-D-erythritol 2-phosphotransferase, EC 2.7.1.148
   ATP + 4--cytidine5-diphospho-2-C-methyl-D-erythritol <=> ADP + H+ + 2-phospho-4--cytidine5-diphospho-2-C-methyl-D-erythritol  (cytosol)
   Genes: THETH_RS02185

11. 2-Phospho-4-(cytidine 5'-diphospho)-2-C-methyl-D-erythritol CMP-lyase (cyclizing), EC 4.6.1.12
   2-phospho-4--cytidine5-diphospho-2-C-methyl-D-erythritol <=> CMP + 2-C-methyl-D-erythritol2-4-cyclodiphosphate  (cytosol)
   Genes: THETH_RS01865

12. isopentenyl-diphosphate:NAD(P)+ oxidoreductase, EC 1.17.1.2
   NADPH + H+ + 1-Hydroxy-2-methyl-2-butenyl 4-diphosphate => H2O + NADP + Isopentenyldiphosphate  (cytosol)
   Genes: THETH_RS01585

Genes: THETH_RS01585, THETH_RS08775, THETH_RS04180, THETH_RS05465, THETH_RS01865, THETH_RS02185, THETH_RS03220, THETH_RS08965

Subsystem: Terpenoid backbone biosynthesis